Xylene degradation in Streptomyces albus J1074
Subsystem of KEGG-2 (Salb-GEM), a genome-scale metabolic model of Streptomyces albus J1074. It holds 11 reactions and 10 genes.

1. acetaldehyde:NAD+ oxidoreductase (CoA-acetylating) (R00228), EC 1.2.1.10
   NAD+ + CoA + Acetaldehyde <-> NADH + Acetyl-CoA + H+  (system)
   Genes: WP_003948913.1
   Note: Included by getKEGGModelFromOrganism (using HMMs)

2. 3-methylcatechol:oxygen 2,3-oxidoreductase(decyclizing) (R04089), EC 1.13.11.2, 1.13.11.-
   Oxygen + 2,3-Dihydroxytoluene <-> 2-Hydroxy-6-keto-2,4-heptadienoate  (system)
   Genes: WP_003951988.1
   Note: Included by getKEGGModelFromOrganism (using HMMs)

3. rxn03562 (R05248), EC 1.13.11.-
   Oxygen + 2,3-Dihydroxy-p-cumate <-> 2-Hydroxy-3-carboxy-6-oxo-7-methylocta-2,4-dienoate  (system)
   Genes: WP_003951988.1
   Note: Included by getKEGGModelFromOrganism (using HMMs)

4. 4-Methylbenzyl alcohol:NAD+ oxidoreductase (R05282), EC 1.1.1.90
   NAD+ + 4-Methylbenzyl alcohol <-> NADH + H+ + p-Tolualdehyde  (system)
   Genes: WP_003947267.1 or WP_015508313.1
   Note: Included by getKEGGModelFromOrganism (using HMMs)

5. p-Methylbenzaldehyde:NADP+ oxidoreductase (R05289), EC 1.2.1.7, 1.2.1.28
   H2O + NADP+ + p-Tolualdehyde <-> NADPH + H+ + Toluate  (system)
   Genes: WP_003948955.1 or WP_003951171.1
   Note: Included by getKEGGModelFromOrganism (using HMMs)

6. 4-methylcatechol:oxygen 2,3-oxidoreductase(decyclizing) (R05295), EC 1.13.11.2
   Oxygen + 4-Methylcatechol <-> 2-Hydroxy-5-methyl-cis,cis-muconic semialdehyde  (system)
   Genes: WP_003951988.1
   Note: Included by getKEGGModelFromOrganism (using HMMs)

7. 2-hydroxy-5-methyl-cis,cis-muconic semialdehyde:NAD+ 6-oxidoreductase (R05353), EC 1.2.1.85
   H2O + NAD+ + 2-Hydroxy-5-methyl-cis,cis-muconic semialdehyde <-> NADH + H+ + 2-Hydroxy-5-methyl-cis,cis-muconate  (system)
   Genes: WP_003948365.1 or WP_003951158.1 or WP_008410350.1 or WP_003951987.1
   Note: Included by getKEGGModelFromOrganism (using HMMs)

8. Benzyl alcohol dehydrogenase (R05347), EC 1.1.1.90
   NAD+ + 3-Methylbenzyl alcohol <-> NADH + H+ + 3-Methylbenzaldehyde  (system)
   Genes: WP_003947267.1 or WP_015508313.1
   Note: Included by getKEGGModelFromOrganism (using HMMs)

9. rxn03935 (R05664), EC 1.2.1.7, 1.2.1.28
   H2O + NADP+ + 3-Methylbenzaldehyde <-> NADPH + H+ + m-Methylbenzoate  (system)
   Genes: WP_003948955.1 or WP_003951171.1
   Note: Included by getKEGGModelFromOrganism (using HMMs)

10. rxn03650 (R05348), EC 1.1.1.90
   NAD+ + 2-Methylbenzyl alcohol <-> NADH + H+ + 2-Methylbenzaldehyde  (system)
   Genes: WP_003947267.1 or WP_015508313.1
   Note: Included by getKEGGModelFromOrganism (using HMMs)

11. rxn03934 (R05663), EC 1.2.1.7, 1.2.1.28
   H2O + NADP+ + 2-Methylbenzaldehyde <-> NADPH + H+ + o-Toluate  (system)
   Genes: WP_003948955.1 or WP_003951171.1
   Note: Included by getKEGGModelFromOrganism (using HMMs)